Pathway: Mismatch repair - Virgibacillus sp. SK37
KEGG pathway vir03430
Organism: Virgibacillus sp. SK37 (Prokaryotes > Bacteria > Bacilli > Virgibacillus)
Projected from a reference pathway through KEGG orthologs, so not all of it need apply to this organism.
Class: Genetic Information Processing > Replication and repair

[Genes]
  X953_11515: DNA mismatch repair protein MutS [K03555]
  X953_08915: DNA mismatch repair protein MutS [K07456]
  X953_11510: DNA mismatch repair protein MutL [K03572]
  X953_03595: ATP-dependent DNA helicase PcrA [K03657; EC 5.6.2.4]
  X953_03305: DNA helicase II [K03657; EC 5.6.2.4]
  X953_10355: exodeoxyribonuclease VII large subunit [K03601; EC 3.1.11.6]
  X953_10360: exodeoxyribonuclease VII small subunit [K03602; EC 3.1.11.6]
  X953_09310: recombination protein RecJ [K07462; EC 3.1.-.-]
  X953_19680: single-stranded DNA-binding protein [K03111]
  X953_08680: DNA polymerase III subunit alpha [K02337; EC 2.7.7.7]
  polC (X953_11755): DNA polymerase III subunit alpha [K03763; EC 2.7.7.7]
  X953_00005: DNA polymerase III subunit beta [K02338; EC 2.7.7.7]
  X953_00195: DNA polymerase III subunit gamma/tau [K02343; EC 2.7.7.7]
  X953_09555: DNA polymerase III subunit delta [K02340; EC 2.7.7.7]
  X953_00245: DNA polymerase III subunit delta' [K02341; EC 2.7.7.7]
  X953_04645: exonuclease [K02342; EC 2.7.7.7]
  X953_03600: DNA ligase LigA [K01972; EC 6.5.1.2]
